Terpenoid backbone biosynthesis in Rhodobacter sphaeroides (strain ATCC 17029 / ATH 2.4.9)
Subsystem of Path2Models BMID000000141445, a genome-scale metabolic model of Rhodobacter sphaeroides (strain ATCC 17029 / ATH 2.4.9). It holds 19 reactions and 31 genes.
The model assigns no subsystems; reactions are grouped by the KEGG pathway of their KEGG reaction, so a group may be only a fragment of its pathway. Arrows are two-way because the pipeline did not curate directions.

1. Acetyl-CoA:acetyl-CoA C-acetyltransferase (MNXR341_i), EC 2.3.1.16, 2.3.1.9
   CoA + acetoacetyl-CoA(4-) ⇌ 2 acetyl-CoA(4-)  (intracellular)
   Genes: Rsph17029_0022 or Rsph17029_0872 or Rsph17029_2401 or Rsph17029_3179 or Rsph17029_3921

2. 1-Deoxy-D-xylulose-5-phosphate pyruvate-lyase (carboxylating) (MNXR1819_i), EC 2.2.1.7
   H(+) + pyruvate + D-glyceraldehyde 3-phosphate ⇌ CO(2) + 1-deoxy-D-xylulose 5-phosphate(2-)  (intracellular)
   Genes: Rsph17029_1897 or Rsph17029_2795 or MetaCyc_GHC8_1930_MONOMER or MetaCyc_GHC8_2838_MONOMER

3. 1-Deoxy-D-xylulose-5-phosphate isomeroreductase (MNXR1818_i), EC 1.1.1.267
   H(+) + NADPH + 1-deoxy-D-xylulose 5-phosphate(2-) ⇌ 2-C-methyl-D-erythritol 4-phosphate(2-) + NADP(+)  (intracellular)
   Genes: Rsph17029_1366 or MetaCyc_GHC8_1387_MONOMER

4. CTP: 2-C-Methyl-D-erythritol 4-phosphate cytidylyltransferase (MNXR3483_i), EC 2.7.7.60
   H(+) + diphosphate(3-) + 4-CDP-2-C-methyl-D-erythritol(2-) ⇌ H(+) + 2-C-methyl-D-erythritol 4-phosphate(2-) + CTP(3-)  (intracellular)
   Genes: Rsph17029_1459 or MetaCyc_GHC8_1481_MONOMER

5. dimethyallyl diphosphate:NADP+ oxidoreductase (MNXR57608_i), EC 1.17.1.2
   Dimethylallyl diphosphate + H2O + NADP(+) ⇌ H(+) + NADPH + 1-hydroxy-2-methyl-2-(E)-butenyl 4-diphosphate  (intracellular)
   Genes: Rsph17029_0299 or MetaCyc_GHC8_308_MONOMER

6. (E)-4-hydroxy-3-methylbut-2-en-1-yl-diphosphate:oxidized ferredoxin oxidoreductase (hydrating) (MNXR57061_i), EC 1.17.7.1
   H(+) + 2-C-methyl-D-erythritol 2,4-cyclic diphosphate(2-) + 2 reduced ferredoxin ⇌ 2 oxidized ferredoxin + H2O + 1-hydroxy-2-methyl-2-(E)-butenyl 4-diphosphate  (intracellular)
   Genes: Rsph17029_1628 or MetaCyc_GHC8_1653_MONOMER

7. R08210 (MNXR55241_i), EC 1.17.1.2
   Dimethylallyl diphosphate + H2O + NAD(+) ⇌ H(+) + NADH(2-) + 1-hydroxy-2-methyl-2-(E)-butenyl 4-diphosphate  (intracellular)
   Genes: Rsph17029_0299

8. isopentenyl-diphosphate:NAD(P)+ oxidoreductase (MNXR57060_i), EC 1.17.1.2
   H2O + NADP(+) + Isopentenyl diphosphate ⇌ H(+) + NADPH + 1-hydroxy-2-methyl-2-(E)-butenyl 4-diphosphate  (intracellular)
   Genes: Rsph17029_0299 or MetaCyc_GHC8_308_MONOMER

9. isopentenyl-diphosphate:NAD+ oxidoreductase (MNXR55660_i), EC 1.17.1.2
   H2O + NAD(+) + Isopentenyl diphosphate ⇌ H(+) + NADH(2-) + 1-hydroxy-2-methyl-2-(E)-butenyl 4-diphosphate  (intracellular)
   Genes: Rsph17029_0299

10. geranylgeranyl reductase (MNXR56321_i), EC 1.3.1.83
   H(+) + Geranylgeranyl diphosphate + 3 NADPH ⇌ 3 NADP(+) + Phytyl diphosphate  (intracellular)
   Genes: Rsph17029_1920 or MetaCyc_GHC8_1953_MONOMER

11. ATP:4-(Cytidine 5'-diphospho)-2-C-methyl-D-erythritol 2-phosphotransferase (MNXR1102_i), EC 2.7.1.148
   H(+) + 4-CDP-2-C-methyl-D-erythritol 2-phosphate + ADP ⇌ 4-CDP-2-C-methyl-D-erythritol(2-) + ATP  (intracellular)
   Genes: Rsph17029_0426 or MetaCyc_GHC8_437_MONOMER

12. 2-Phospho-4-(cytidine 5'-diphospho)-2-C-methyl-D-erythritol CMP-lyase (cyclizing) (MNXR3474_i), EC 4.6.1.12
   4-CDP-2-C-methyl-D-erythritol 2-phosphate ⇌ 2-C-methyl-D-erythritol 2,4-cyclic diphosphate(2-) + CMP  (intracellular)
   Genes: Rsph17029_1460 or MetaCyc_GHC8_1482_MONOMER

13. Isopentenyl-diphosphate delta3-delta2-isomerase (MNXR55657_i), EC 5.3.3.2
   Dimethylallyl diphosphate ⇌ Isopentenyl diphosphate  (intracellular)
   Genes: Rsph17029_1919 or MetaCyc_GHC8_1952_MONOMER

14. GPPSYN-RXN (MNXR55238_i), EC 2.5.1.1, 2.5.1.10, 2.5.1.29
   Dimethylallyl diphosphate + Isopentenyl diphosphate ⇌ Geranyl diphosphate + diphosphate(3-)  (intracellular)
   Genes: Rsph17029_1909 or Rsph17029_2796

15. Geranyl-diphosphate:isopentenyl-diphosphate geranyltrans-transferase (MNXR55607_i), EC 2.5.1.1, 2.5.1.10, 2.5.1.29
   Geranyl diphosphate + Isopentenyl diphosphate ⇌ diphosphate(3-) + Farnesyl diphosphate  (intracellular)
   Genes: Rsph17029_1909 or Rsph17029_2796

16. (2E,6E)-farnesyl-diphosphate:isopentenyl-diphosphate cistransferase (adding 8 isopentenyl units) (MNXR55990_i), EC 2.5.1.31
   Farnesyl diphosphate + 8 Isopentenyl diphosphate ⇌ 8 diphosphate(3-) + Undecaprenyl diphosphate  (intracellular)
   Genes: Rsph17029_1364 or MetaCyc_GHC8_1385_MONOMER

17. trans,trans-Farnesyl-diphosphate:isopentenyl-diphosphate farnesyltranstransferase (MNXR55435_i), EC 2.5.1.29
   Farnesyl diphosphate + Isopentenyl diphosphate ⇌ diphosphate(3-) + Geranylgeranyl diphosphate  (intracellular)
   Genes: Rsph17029_1909

18. (2E,6E)-farnesyl-diphosphate:isopentenyl-diphosphate farnesyltranstransferase (adding 5 isopentenyl units) (MNXR55805_i), EC 2.5.1.90
   Farnesyl diphosphate + 5 Isopentenyl diphosphate ⇌ 5 diphosphate(3-) + all-trans-Octaprenyl diphosphate  (intracellular)
   Genes: Rsph17029_2406

19. (2E,6E)-farnesyl-diphosphate:isopentenyl-diphosphate farnesyltranstransferase (adding 4 isopentenyl units) (MNXR57009_i), EC 2.5.1.30
   Farnesyl diphosphate + 4 Isopentenyl diphosphate ⇌ 4 diphosphate(3-) + all-trans-Heptaprenyl diphosphate  (intracellular)
   Genes: MetaCyc_GHC8_2444_MONOMER

Genes: Rsph17029_0022, Rsph17029_0872, Rsph17029_2401, Rsph17029_3179, Rsph17029_3921, Rsph17029_1897, Rsph17029_2795, MetaCyc_GHC8_1930_MONOMER, MetaCyc_GHC8_2838_MONOMER, Rsph17029_1366, MetaCyc_GHC8_1387_MONOMER, Rsph17029_1459, MetaCyc_GHC8_1481_MONOMER, Rsph17029_0426, MetaCyc_GHC8_437_MONOMER, Rsph17029_1460, MetaCyc_GHC8_1482_MONOMER, Rsph17029_1628, MetaCyc_GHC8_1653_MONOMER, Rsph17029_0299, MetaCyc_GHC8_308_MONOMER, Rsph17029_1919, MetaCyc_GHC8_1952_MONOMER, Rsph17029_1909, Rsph17029_2796, Rsph17029_1364, MetaCyc_GHC8_1385_MONOMER, Rsph17029_1920, MetaCyc_GHC8_1953_MONOMER, Rsph17029_2406, MetaCyc_GHC8_2444_MONOMER